A KEGG organism pathway
Organism: Encephalitozoon intestinalis (Eukaryotes > Fungi > Fungi incertae sedis > Microsporidia)
The steps and any description are KEGG's general ones. This genome's genes are matched to them by orthology.
Only part of this genome's gene assignments is listed here.

Reactions
  Pyruvate => Acetyl-CoA. Pyruvate + CoA + NAD+ <=> Acetyl-CoA + CO2 + NADH + H+ (R00209, EC 1.2.1.104). Catalysed by pyruvate dehydrogenase E1 component subunit alpha: Eint_091020; pyruvate dehydrogenase E1 component subunit beta: Eint_041140.

Name of this pathway: 2-Oxocarboxylic acid metabolism - Encephalitozoon intestinalis
KEGG pathway ein01210
Class: Pathway map

2-Oxocarboxylic acids, also called 2-oxo acids and alpha-keto acids, are the most elementary set of metabolites that includes pyruvate (2-oxopropanoate), 2-oxobutanoate, oxaloacetate (2-oxosuccinate) and 2-oxoglutarate. This diagram illustrates the architecture of chain extension and modification reaction modules for 2-oxocarboxylic acids. The chain extension module RM001 is a tricarboxylic pathway where acetyl-CoA derived carbon is used to extend the chain length by one. The chain modification modules RM002 (including RM032) and RM033, together with a reductive amination step (RC00006 or RC00036), generate basic and branched-chain amino acids, respectively. The modification module RM030 is used in the biosynthesis of glucosinolates, a class of plant secondary metabolites, for conversion to oxime followed by addition of thio-glucose moiety. Furthermore, the chain extension from 2-oxoadipate to 2-oxosuberate is followed by coenzyme B biosynthesis in methonogenic archaea.
